Pathway: Novobiocin biosynthesis - Hydrogenobaculum sp. SN
KEGG pathway hys00401
Organism: Hydrogenobaculum sp. SN (Prokaryotes > Bacteria > Aquificota > Hydrogenobaculum)
Genes are placed on KEGG's reference pathway by orthology. The organism may not use every step.
Class: Metabolism > Biosynthesis of other secondary metabolites

Reactions:
* L-Tyrosine <=> 3-(4-Hydroxyphenyl)pyruvate. L-Tyrosine + 2-Oxoglutarate <=> 3-(4-Hydroxyphenyl)pyruvate + L-Glutamate (R00734, EC 2.6.1.1, 2.6.1.9). Catalysed by aspartate aminotransferase: HydSN_0429; histidinol-phosphate aminotransferase: HydSN_1116.
* Prephenate => 3-(4-Hydroxyphenyl)pyruvate. Prephenate + NAD+ <=> 3-(4-Hydroxyphenyl)pyruvate + CO2 + NADH + H+ (R01728, EC 1.3.1.12). Catalysed by prephenate dehydrogenase: HydSN_1641.
